A KEGG organism pathway
Organism: Chlamydia trachomatis L2c (Prokaryotes > Bacteria > Chlamydiota > Chlamydia) (part 1 of 3)
The steps and any description are KEGG's general ones. This genome's genes are matched to them by orthology.

[Reaction sequence 1]
1. Acetyl-[acyl-carrier protein] + Malonyl-[acyl-carrier protein] <=> Acetoacetyl-[acp]. Acetyl-[acyl-carrier protein] + Malonyl-[acyl-carrier protein] <=> Acetoacetyl-[acp] + CO2 + Acyl-carrier protein (R04355, EC 2.3.1.179). Catalysed by 3-oxoacyl-[acyl-carrier-protein] synthase II: fabF (CTL2C_5).
2. Acetoacetyl-[acp] <=> (3R)-3-Hydroxybutanoyl-[acyl-carrier protein]. (3R)-3-Hydroxybutanoyl-[acyl-carrier protein] + NADP+ <=> Acetoacetyl-[acp] + NADPH + H+ (R04533, EC 1.1.1.100). Catalysed by 3-oxoacyl-[acyl-carrier protein] reductase: fabG (CTL2C_856).
3. (3R)-3-Hydroxybutanoyl-[acyl-carrier protein] <=> But-2-enoyl-[acyl-carrier protein]. (3R)-3-Hydroxybutanoyl-[acyl-carrier protein] <=> But-2-enoyl-[acyl-carrier protein] + H2O (R04428, EC 4.2.1.59). Catalysed by 3-hydroxyacyl-[acyl-carrier-protein] dehydratase: fabZ (CTL2C_527).
4. But-2-enoyl-[acyl-carrier protein] <=> Butyryl-[acp]. Butyryl-[acp] + NAD+ <=> But-2-enoyl-[acyl-carrier protein] + NADH + H+ (R04429, EC 1.3.1.9). Catalysed by enoyl-[acyl-carrier protein] reductase I: CTL2C_174. Alternatively: Butyryl-[acp] + NADP+ <=> But-2-enoyl-[acyl-carrier protein] + NADPH + H+ (R04430, EC 1.3.1.10). Catalysed by enoyl-[acyl-carrier protein] reductase I: CTL2C_174.
5. Butyryl-[acp] + Malonyl-[acyl-carrier protein] <=> 3-Oxohexanoyl-[acp]. Butyryl-[acp] + Malonyl-[acyl-carrier protein] <=> 3-Oxohexanoyl-[acp] + CO2 + Acyl-carrier protein (R04952, EC 2.3.1.179). Catalysed by 3-oxoacyl-[acyl-carrier-protein] synthase II: fabF.
6. 3-Oxohexanoyl-[acp] <=> (3R)-3-Hydroxyhexanoyl-[acyl-carrier protein]. (3R)-3-Hydroxyhexanoyl-[acyl-carrier protein] + NADP+ <=> 3-Oxohexanoyl-[acp] + NADPH + H+ (R04953, EC 1.1.1.100). Catalysed by 3-oxoacyl-[acyl-carrier protein] reductase: fabG.
7. (3R)-3-Hydroxyhexanoyl-[acyl-carrier protein] <=> trans-Hex-2-enoyl-[acp]. (3R)-3-Hydroxyhexanoyl-[acyl-carrier protein] <=> trans-Hex-2-enoyl-[acp] + H2O (R04954, EC 4.2.1.59). Catalysed by 3-hydroxyacyl-[acyl-carrier-protein] dehydratase: fabZ.
8. trans-Hex-2-enoyl-[acp] <=> Hexanoyl-[acp]. Hexanoyl-[acp] + NAD+ <=> trans-Hex-2-enoyl-[acp] + NADH + H+ (R04955, EC 1.3.1.9). Catalysed by enoyl-[acyl-carrier protein] reductase I: CTL2C_174. Alternatively: Hexanoyl-[acp] + NADP+ <=> trans-Hex-2-enoyl-[acp] + NADPH + H+ (R04956, EC 1.3.1.10). Catalysed by enoyl-[acyl-carrier protein] reductase I: CTL2C_174.
9. Hexanoyl-[acp] + Malonyl-[acyl-carrier protein] <=> 3-Oxooctanoyl-[acp]. Hexanoyl-[acp] + Malonyl-[acyl-carrier protein] <=> 3-Oxooctanoyl-[acp] + CO2 + Acyl-carrier protein (R04957, EC 2.3.1.179). Catalysed by 3-oxoacyl-[acyl-carrier-protein] synthase II: fabF.
10. 3-Oxooctanoyl-[acp] <=> (3R)-3-Hydroxyoctanoyl-[acyl-carrier protein]. (3R)-3-Hydroxyoctanoyl-[acyl-carrier protein] + NADP+ <=> 3-Oxooctanoyl-[acp] + NADPH + H+ (R04536, EC 1.1.1.100). Catalysed by 3-oxoacyl-[acyl-carrier protein] reductase: fabG.
11. (3R)-3-Hydroxyoctanoyl-[acyl-carrier protein] <=> trans-Oct-2-enoyl-[acp]. (3R)-3-Hydroxyoctanoyl-[acyl-carrier protein] <=> trans-Oct-2-enoyl-[acp] + H2O (R04537, EC 4.2.1.59). Catalysed by 3-hydroxyacyl-[acyl-carrier-protein] dehydratase: fabZ.
12. trans-Oct-2-enoyl-[acp] <=> Octanoyl-[acp]. Octanoyl-[acp] + NAD+ <=> trans-Oct-2-enoyl-[acp] + NADH + H+ (R04958, EC 1.3.1.9). Catalysed by enoyl-[acyl-carrier protein] reductase I: CTL2C_174. Alternatively: Octanoyl-[acp] + NADP+ <=> trans-Oct-2-enoyl-[acp] + NADPH + H+ (R04959, EC 1.3.1.10). Catalysed by enoyl-[acyl-carrier protein] reductase I: CTL2C_174.
13. Octanoyl-[acp] + Malonyl-[acyl-carrier protein] <=> 3-Oxodecanoyl-[acp]. Octanoyl-[acp] + Malonyl-[acyl-carrier protein] <=> 3-Oxodecanoyl-[acp] + CO2 + Acyl-carrier protein (R04960, EC 2.3.1.179). Catalysed by 3-oxoacyl-[acyl-carrier-protein] synthase II: fabF.
14. 3-Oxodecanoyl-[acp] <=> (3R)-3-Hydroxydecanoyl-[acyl-carrier protein]. (3R)-3-Hydroxydecanoyl-[acyl-carrier protein] + NADP+ <=> 3-Oxodecanoyl-[acp] + NADPH (R04534, EC 1.1.1.100). Catalysed by 3-oxoacyl-[acyl-carrier protein] reductase: fabG.
15. (3R)-3-Hydroxydecanoyl-[acyl-carrier protein] <=> trans-Dec-2-enoyl-[acp]. (3R)-3-Hydroxydecanoyl-[acyl-carrier protein] <=> trans-Dec-2-enoyl-[acp] + H2O (R04535, EC 4.2.1.59). Catalysed by 3-hydroxyacyl-[acyl-carrier-protein] dehydratase: fabZ.
16. trans-Dec-2-enoyl-[acp] <=> Decanoyl-[acp]. Decanoyl-[acp] + NAD+ <=> trans-Dec-2-enoyl-[acp] + NADH + H+ (R04961, EC 1.3.1.9). Catalysed by enoyl-[acyl-carrier protein] reductase I: CTL2C_174. Alternatively: Decanoyl-[acp] + NADP+ <=> trans-Dec-2-enoyl-[acp] + NADPH + H+ (R04962, EC 1.3.1.10). Catalysed by enoyl-[acyl-carrier protein] reductase I: CTL2C_174.
17. Decanoyl-[acp] + Malonyl-[acyl-carrier protein] <=> 3-Oxododecanoyl-[acp]. Decanoyl-[acp] + Malonyl-[acyl-carrier protein] <=> 3-Oxododecanoyl-[acp] + CO2 + Acyl-carrier protein (R04963, EC 2.3.1.179). Catalysed by 3-oxoacyl-[acyl-carrier-protein] synthase II: fabF.
18. 3-Oxododecanoyl-[acp] <=> (3R)-3-Hydroxydodecanoyl-[acyl-carrier protein]. (3R)-3-Hydroxydodecanoyl-[acyl-carrier protein] + NADP+ <=> 3-Oxododecanoyl-[acp] + NADPH + H+ (R04964, EC 1.1.1.100). Catalysed by 3-oxoacyl-[acyl-carrier protein] reductase: fabG.
19. (3R)-3-Hydroxydodecanoyl-[acyl-carrier protein] <=> trans-Dodec-2-enoyl-[acp]. (3R)-3-Hydroxydodecanoyl-[acyl-carrier protein] <=> trans-Dodec-2-enoyl-[acp] + H2O (R04965, EC 4.2.1.59). Catalysed by 3-hydroxyacyl-[acyl-carrier-protein] dehydratase: fabZ.
20. trans-Dodec-2-enoyl-[acp] <=> Dodecanoyl-[acyl-carrier protein]. Dodecanoyl-[acyl-carrier protein] + NAD+ <=> trans-Dodec-2-enoyl-[acp] + NADH + H+ (R04724, EC 1.3.1.9). Catalysed by enoyl-[acyl-carrier protein] reductase I: CTL2C_174. Alternatively: Dodecanoyl-[acyl-carrier protein] + NADP+ <=> trans-Dodec-2-enoyl-[acp] + NADPH + H+ (R04725, EC 1.3.1.10). Catalysed by enoyl-[acyl-carrier protein] reductase I: CTL2C_174.
21. Dodecanoyl-[acyl-carrier protein] + Malonyl-[acyl-carrier protein] <=> 3-Oxotetradecanoyl-[acp]. Dodecanoyl-[acyl-carrier protein] + Malonyl-[acyl-carrier protein] <=> 3-Oxotetradecanoyl-[acp] + CO2 + Acyl-carrier protein (R04726, EC 2.3.1.179). Catalysed by 3-oxoacyl-[acyl-carrier-protein] synthase II: fabF.
22. 3-Oxotetradecanoyl-[acp] <=> (3R)-3-Hydroxytetradecanoyl-[acyl-carrier protein]. (3R)-3-Hydroxytetradecanoyl-[acyl-carrier protein] + NADP+ <=> 3-Oxotetradecanoyl-[acp] + NADPH + H+ (R04566, EC 1.1.1.100). Catalysed by 3-oxoacyl-[acyl-carrier protein] reductase: fabG.
23. (3R)-3-Hydroxytetradecanoyl-[acyl-carrier protein] <=> trans-Tetradec-2-enoyl-[acp]. (3R)-3-Hydroxytetradecanoyl-[acyl-carrier protein] <=> trans-Tetradec-2-enoyl-[acp] + H2O (R04568, EC 4.2.1.59). Catalysed by 3-hydroxyacyl-[acyl-carrier-protein] dehydratase: fabZ.
24. trans-Tetradec-2-enoyl-[acp] <=> Tetradecanoyl-[acp]. Tetradecanoyl-[acp] + NAD+ <=> trans-Tetradec-2-enoyl-[acp] + NADH + H+ (R04966, EC 1.3.1.9). Catalysed by enoyl-[acyl-carrier protein] reductase I: CTL2C_174. Alternatively: Tetradecanoyl-[acp] + NADP+ <=> trans-Tetradec-2-enoyl-[acp] + NADPH + H+ (R04967, EC 1.3.1.10). Catalysed by enoyl-[acyl-carrier protein] reductase I: CTL2C_174.
25. Tetradecanoyl-[acp] + Malonyl-[acyl-carrier protein] <=> 3-Oxohexadecanoyl-[acp]. Tetradecanoyl-[acp] + Malonyl-[acyl-carrier protein] <=> 3-Oxohexadecanoyl-[acp] + CO2 + Acyl-carrier protein (R04968, EC 2.3.1.179). Catalysed by 3-oxoacyl-[acyl-carrier-protein] synthase II: fabF.
26. 3-Oxohexadecanoyl-[acp] <=> (3R)-3-Hydroxypalmitoyl-[acyl-carrier protein]. (3R)-3-Hydroxypalmitoyl-[acyl-carrier protein] + NADP+ <=> 3-Oxohexadecanoyl-[acp] + NADPH + H+ (R04543, EC 1.1.1.100). Catalysed by 3-oxoacyl-[acyl-carrier protein] reductase: fabG.
27. (3R)-3-Hydroxypalmitoyl-[acyl-carrier protein] <=> trans-Hexadec-2-enoyl-[acp]. (3R)-3-Hydroxypalmitoyl-[acyl-carrier protein] <=> trans-Hexadec-2-enoyl-[acp] + H2O (R04544, EC 4.2.1.59). Catalysed by 3-hydroxyacyl-[acyl-carrier-protein] dehydratase: fabZ.
28. trans-Hexadec-2-enoyl-[acp] <=> Hexadecanoyl-[acp]. Hexadecanoyl-[acp] + NAD+ <=> trans-Hexadec-2-enoyl-[acp] + NADH + H+ (R04969, EC 1.3.1.9). Catalysed by enoyl-[acyl-carrier protein] reductase I: CTL2C_174. Alternatively: Hexadecanoyl-[acp] + NADP+ <=> trans-Hexadec-2-enoyl-[acp] + NADPH + H+ (R04970, EC 1.3.1.10). Catalysed by enoyl-[acyl-carrier protein] reductase I: CTL2C_174.

[Reaction sequence 2]
1. beta-D-Glucose 6-phosphate <=> D-Glucono-1,5-lactone 6-phosphate. beta-D-Glucose 6-phosphate + NADP+ <=> D-Glucono-1,5-lactone 6-phosphate + NADPH + H+ (R02736, EC 1.1.1.363, 1.1.1.49). Catalysed by glucose-6-phosphate 1-dehydrogenase: zwf (CTL2C_795). Alternatively: beta-D-Glucose 6-phosphate + NAD+ <=> D-Glucono-1,5-lactone 6-phosphate + NADH + H+ (R10907, EC 1.1.1.363). Catalysed by glucose-6-phosphate 1-dehydrogenase: zwf.
2. D-Glucono-1,5-lactone 6-phosphate <=> 6-Phospho-D-gluconate. D-Glucono-1,5-lactone 6-phosphate + H2O <=> 6-Phospho-D-gluconate (R02035, EC 3.1.1.31). Catalysed by 6-phosphogluconolactonase: pgl (CTL2C_36).
3. 6-Phospho-D-gluconate <=> D-Ribulose 5-phosphate. 6-Phospho-D-gluconate + NADP+ <=> D-Ribulose 5-phosphate + CO2 + NADPH + H+ (R01528, EC 1.1.1.44). Catalysed by 6-phosphogluconate dehydrogenase: gnd (CTL2C_609). Alternatively: 6-Phospho-D-gluconate + NAD+ <=> D-Ribulose 5-phosphate + CO2 + NADH + H+ (R10221, EC 1.1.1.343). Catalysed by 6-phosphogluconate dehydrogenase: gnd.
4. D-Ribulose 5-phosphate <=> D-Xylulose 5-phosphate (R01529, EC 5.1.3.1). Catalysed by ribulose-phosphate 3-epimerase: rpe (CTL2C_908).
5. From the product of step 3: D-Ribulose 5-phosphate <=> D-Ribose 5-phosphate. D-Ribose 5-phosphate <=> D-Ribulose 5-phosphate (R01056, EC 5.3.1.6). Catalysed by ribose 5-phosphate isomerase A: rpiA (CTL2C_96).
6. D-Ribose 5-phosphate + D-Xylulose 5-phosphate <=> Sedoheptulose 7-phosphate + D-Glyceraldehyde 3-phosphate. Sedoheptulose 7-phosphate + D-Glyceraldehyde 3-phosphate <=> D-Ribose 5-phosphate + D-Xylulose 5-phosphate (R01641, EC 2.2.1.1). Catalysed by transketolase: tkt (CTL2C_182).
7. Sedoheptulose 7-phosphate + D-Glyceraldehyde 3-phosphate <=> D-Erythrose 4-phosphate + D-Fructose 6-phosphate (R08575, EC 2.2.1.2). Catalysed by transaldolase: tal (CTL2C_850).
8. D-Erythrose 4-phosphate + D-Xylulose 5-phosphate <=> D-Fructose 6-phosphate + D-Glyceraldehyde 3-phosphate. D-Fructose 6-phosphate + D-Glyceraldehyde 3-phosphate <=> D-Erythrose 4-phosphate + D-Xylulose 5-phosphate (R01067, EC 2.2.1.1). Catalysed by transketolase: tkt.
9. D-Fructose 6-phosphate <=> alpha-D-Glucose 6-phosphate. alpha-D-Glucose 6-phosphate <=> D-Fructose 6-phosphate (R13199, EC 5.3.1.9). Catalysed by glucose-6-phosphate isomerase: CTL2C_526.
10. alpha-D-Glucose 6-phosphate <=> beta-D-Glucose 6-phosphate (R02739, EC 5.3.1.9). Catalysed by glucose-6-phosphate isomerase: CTL2C_526.

[Reaction sequence 3 (genes listed for only part of it)]
1. GTP <=> 2,5-Diamino-6-(5-phospho-D-ribosylamino)pyrimidin-4(3H)-one. GTP + 4 H2O <=> Formate + 2,5-Diamino-6-(5-phospho-D-ribosylamino)pyrimidin-4(3H)-one + 2 Orthophosphate (R00425, EC 3.5.4.25). Catalysed by 3,4-dihydroxy 2-butanone 4-phosphate synthase / GTP cyclohydrolase II: ribA (CTL2C_442).
2. 2,5-Diamino-6-(5-phospho-D-ribosylamino)pyrimidin-4(3H)-one <=> Dihydroneopterin phosphate. 2,5-Diamino-6-(5-phospho-D-ribosylamino)pyrimidin-4(3H)-one <=> Dihydroneopterin phosphate + H2O (R11072, EC 4.2.1.160). Catalysed by 2,5-diamino-6-(5-phospho-D-ribosylamino)pyrimidin-4(3H)-one isomerase/dehydratase: CTL2C_17.
3. Dihydroneopterin phosphate <=> 7,8-Dihydroneopterin. Reaction R04621. No gene is listed for this step.
4. 7,8-Dihydroneopterin <=> 6-(Hydroxymethyl)-7,8-dihydropterin. 7,8-Dihydroneopterin <=> Glycolaldehyde + 6-(Hydroxymethyl)-7,8-dihydropterin (R03504, EC 4.1.2.25). Catalysed by 7,8-dihydroneopterin aldolase/epimerase/oxygenase: folB (CTL2C_727).
5. 6-(Hydroxymethyl)-7,8-dihydropterin <=> 6-Hydroxymethyl-7,8-dihydropterin diphosphate. ATP + 6-(Hydroxymethyl)-7,8-dihydropterin <=> AMP + 6-Hydroxymethyl-7,8-dihydropterin diphosphate (R03503, EC 2.7.6.3). Catalysed by 2-amino-4-hydroxy-6-hydroxymethyldihydropteridine diphosphokinase / dihydropteroate synthase: folP (CTL2C_439).
6. From the product of step 4: 6-(Hydroxymethyl)-7,8-dihydropterin <=> Dihydropteroate. 6-(Hydroxymethyl)-7,8-dihydropterin + 4-Aminobenzoate <=> Dihydropteroate + H2O (R03066, EC 2.5.1.15). Catalysed by 2-amino-4-hydroxy-6-hydroxymethyldihydropteridine diphosphokinase / dihydropteroate synthase: folP.
7. From the product of step 5: 6-Hydroxymethyl-7,8-dihydropterin diphosphate <=> Dihydropteroate. 6-Hydroxymethyl-7,8-dihydropterin diphosphate + 4-Aminobenzoate <=> Diphosphate + Dihydropteroate (R03067, EC 2.5.1.15). Catalysed by 2-amino-4-hydroxy-6-hydroxymethyldihydropteridine diphosphokinase / dihydropteroate synthase: folP.
8. Dihydropteroate <=> Dihydrofolate. ATP + Dihydropteroate + L-Glutamate <=> ADP + Orthophosphate + Dihydrofolate (R02237, EC 6.3.2.12, 6.3.2.17). Catalysed by dihydrofolate synthase / folylpolyglutamate synthase: CTL2C_438.
9. Dihydrofolate <=> Tetrahydrofolate. Tetrahydrofolate + NAD+ <=> Dihydrofolate + NADH + H+ (R00936, EC 1.5.1.3). Catalysed by dihydrofolate reductase: CTL2C_8. Alternatively: Tetrahydrofolate + NADP+ <=> Dihydrofolate + NADPH + H+ (R00939, EC 1.5.1.3). Catalysed by dihydrofolate reductase: CTL2C_8.

[Reaction sequence 4]
1. ADP <=> dADP. dADP + Thioredoxin disulfide + H2O <=> Thioredoxin + ADP (R02017, EC 1.17.4.1). Catalysed by ribonucleoside-diphosphate reductase alpha chain: CTL2C_192; ribonucleoside-diphosphate reductase beta chain: CTL2C_236.
2. dADP <=> dATP. ATP + dADP <=> ADP + dATP (R01137, EC 2.7.4.6). Catalysed by nucleoside-diphosphate kinase: CTL2C_739.
3. New starting compound: GDP <=> dGDP. dGDP + Thioredoxin disulfide + H2O <=> GDP + Thioredoxin (R02019, EC 1.17.4.1). Catalysed by ribonucleoside-diphosphate reductase alpha chain: CTL2C_192; ribonucleoside-diphosphate reductase beta chain: CTL2C_236.
4. dGDP <=> dGTP. ATP + dGDP <=> ADP + dGTP (R01857, EC 2.7.4.6). Catalysed by nucleoside-diphosphate kinase: CTL2C_739.
5. New starting compound: CDP <=> dCDP. dCDP + Thioredoxin disulfide + H2O <=> Thioredoxin + CDP (R02024, EC 1.17.4.1). Catalysed by ribonucleoside-diphosphate reductase alpha chain: CTL2C_192; ribonucleoside-diphosphate reductase beta chain: CTL2C_236.
6. dCDP <=> dCTP. ATP + dCDP <=> ADP + dCTP (R02326, EC 2.7.4.6). Catalysed by nucleoside-diphosphate kinase: CTL2C_739.
7. New starting compound: UDP <=> dUDP. dUDP + Thioredoxin disulfide + H2O <=> Thioredoxin + UDP (R02018, EC 1.17.4.1). Catalysed by ribonucleoside-diphosphate reductase alpha chain: CTL2C_192; ribonucleoside-diphosphate reductase beta chain: CTL2C_236.
8. dUDP <=> dUTP. ATP + dUDP <=> ADP + dUTP (R02331, EC 2.7.4.6). Catalysed by nucleoside-diphosphate kinase: CTL2C_739.

[Reaction sequence 5]
1. Glycerone phosphate <=> D-Glyceraldehyde 3-phosphate. D-Glyceraldehyde 3-phosphate <=> Glycerone phosphate (R01015, EC 5.3.1.1). Catalysed by triosephosphate isomerase (TIM): tpiA (CTL2C_29).
2. D-Glyceraldehyde 3-phosphate <=> 3-Phospho-D-glyceroyl phosphate. D-Glyceraldehyde 3-phosphate + Orthophosphate + NAD+ <=> 3-Phospho-D-glyceroyl phosphate + NADH + H+ (R01061, EC 1.2.1.12). Catalysed by glyceraldehyde 3-phosphate dehydrogenase (phosphorylating): gap (CTL2C_195).
3. 3-Phospho-D-glyceroyl phosphate <=> 3-Phospho-D-glycerate. ATP + 3-Phospho-D-glycerate <=> ADP + 3-Phospho-D-glyceroyl phosphate (R01512, EC 2.7.2.3). Catalysed by phosphoglycerate kinase: CTL2C_614.
4. 3-Phospho-D-glycerate <=> 2-Phospho-D-glycerate. 2-Phospho-D-glycerate <=> 3-Phospho-D-glycerate (R01518, EC 5.4.2.11). Catalysed by 2,3-bisphosphoglycerate-dependent phosphoglycerate mutase: CTL2C_618.
5. 2-Phospho-D-glycerate <=> Phosphoenolpyruvate. 2-Phospho-D-glycerate <=> Phosphoenolpyruvate + H2O (R00658, EC 4.2.1.11). Catalysed by enolase 1/2/3: eno (CTL2C_93).
6. Phosphoenolpyruvate <=> Pyruvate. ATP + Pyruvate <=> ADP + Phosphoenolpyruvate (R00200, EC 2.7.1.40). Catalysed by pyruvate kinase: pyk (CTL2C_480).

[Reaction sequence 6]
1. UMP <=> UDP. ATP + UMP <=> ADP + UDP (R00158, EC 2.7.4.22). Catalysed by uridylate kinase: pyrH (CTL2C_616).
2. UDP <=> UTP. ATP + UDP <=> ADP + UTP (R00156, EC 2.7.4.6). Catalysed by nucleoside-diphosphate kinase: CTL2C_739.
3. UTP <=> CTP. ATP + UTP + Ammonia <=> ADP + Orthophosphate + CTP (R00571, EC 6.3.4.2). Catalysed by CTP synthase: pyrG (CTL2C_579). Alternatively: ATP + UTP + L-Glutamine + H2O <=> ADP + Orthophosphate + CTP + L-Glutamate (R00573, EC 6.3.4.2). Catalysed by CTP synthase: pyrG.
4. CTP <=> CDP. ATP + CDP <=> ADP + CTP (R00570, EC 2.7.4.6). Catalysed by nucleoside-diphosphate kinase: CTL2C_739.

[Reaction sequence 7]
1. 2-Oxoglutarate + Enzyme N6-(lipoyl)lysine => [Dihydrolipoyllysine-residue succinyltransferase] S-succinyldihydrolipoyllysine. 2-Oxoglutarate + Thiamin diphosphate <=> 3-Carboxy-1-hydroxypropyl-ThPP + CO2 (R00621, EC 1.2.4.2). Catalysed by 2-oxoglutarate dehydrogenase E1 component: sucA (CTL2C_905). Then: 3-Carboxy-1-hydroxypropyl-ThPP + Enzyme N6-(lipoyl)lysine <=> [Dihydrolipoyllysine-residue succinyltransferase] S-succinyldihydrolipoyllysine + Thiamin diphosphate (R03316, EC 1.2.4.2). Catalysed by 2-oxoglutarate dehydrogenase E1 component: sucA. Alternatively: 2-Oxoglutarate + Enzyme N6-(lipoyl)lysine <=> [Dihydrolipoyllysine-residue succinyltransferase] S-succinyldihydrolipoyllysine + CO2 (R01700, EC 1.2.4.2). Catalysed by 2-oxoglutarate dehydrogenase E1 component: sucA.
2. [Dihydrolipoyllysine-residue succinyltransferase] S-succinyldihydrolipoyllysine => Succinyl-CoA + Enzyme N6-(dihydrolipoyl)lysine. Succinyl-CoA + Enzyme N6-(dihydrolipoyl)lysine <=> CoA + [Dihydrolipoyllysine-residue succinyltransferase] S-succinyldihydrolipoyllysine (R02570, EC 2.3.1.61). Catalysed by 2-oxoglutarate dehydrogenase E2 component (dihydrolipoamide succinyltransferase): sucB (CTL2C_135), CTL2C_639.
3. Enzyme N6-(dihydrolipoyl)lysine <=> Enzyme N6-(lipoyl)lysine. Enzyme N6-(dihydrolipoyl)lysine + NAD+ <=> Enzyme N6-(lipoyl)lysine + NADH + H+ (R07618, EC 1.8.1.4). Catalysed by dihydrolipoyl dehydrogenase: lpdA (CTL2C_451).
4. Succinyl-CoA <=> Succinate. ATP + Succinate + CoA <=> ADP + Orthophosphate + Succinyl-CoA (R00405, EC 6.2.1.5). Catalysed by succinyl-CoA synthetase alpha subunit: CTL2C_640; succinyl-CoA synthetase beta subunit: CTL2C_823.
5. Succinate <=> Fumarate. Quinone + Succinate <=> Hydroquinone + Fumarate (R02164, EC 1.3.5.1). Catalysed by succinate dehydrogenase flavoprotein subunit: CTL2C_269; succinate dehydrogenase iron-sulfur subunit: CTL2C_817; succinate dehydrogenase cytochrome b subunit: CTL2C_176.
6. Fumarate <=> (S)-Malate. (S)-Malate <=> Fumarate + H2O (R01082, EC 4.2.1.2). Catalysed by fumarate hydratase, class II: CTL2C_830.
7. (S)-Malate <=> Oxaloacetate. (S)-Malate + NAD+ <=> Oxaloacetate + NADH + H+ (R00342, EC 1.1.1.37). Catalysed by malate dehydrogenase: CTL2C_743.

[Reaction sequence 8 (genes listed for only part of it)]
1. Acetyl-CoA <=> Malonyl-CoA. ATP + Acetyl-CoA + HCO3- <=> ADP + Orthophosphate + Malonyl-CoA (R00742, EC 6.4.1.2). Catalysed by acetyl-CoA carboxylase, biotin carboxylase subunit: accC (CTL2C_414); acetyl-CoA carboxylase carboxyl transferase subunit alpha: accA (CTL2C_290); acetyl-CoA carboxylase carboxyl transferase subunit beta: accD (CTL2C_588); acetyl-CoA carboxylase biotin carboxyl carrier protein: accB (CTL2C_374).
2. Malonyl-CoA <=> Malonyl-[acyl-carrier protein]. Malonyl-CoA + Acyl-carrier protein <=> CoA + Malonyl-[acyl-carrier protein] (R01626, EC 2.3.1.39). Catalysed by [acyl-carrier-protein] S-malonyltransferase: fabD (CTL2C_525).
3. From the substrate of step 1: Acetyl-CoA <=> Acetyl-[acyl-carrier protein]. Reaction R01624. No gene is listed for this step.
4. Acetyl-[acyl-carrier protein] + Malonyl-[acyl-carrier protein] <=> Acetoacetyl-[acp]. Reaction R04355 (fabF), as in step 1 of reaction sequence 1.
* Alternative to steps 3-4: Acetyl-CoA + Malonyl-[acyl-carrier protein] <=> Acetoacetyl-[acp]. Acetyl-CoA + Malonyl-[acyl-carrier protein] <=> Acetoacetyl-[acp] + CoA + CO2 (R10707, EC 2.3.1.180). Catalysed by 3-oxoacyl-[acyl-carrier-protein] synthase III: CTL2C_770.

[Reaction sequence 9]
1. D-Fructose 6-phosphate <=> D-Glucosamine 6-phosphate. L-Glutamine + D-Fructose 6-phosphate <=> L-Glutamate + D-Glucosamine 6-phosphate (R00768, EC 2.6.1.16). Catalysed by glutamine---fructose-6-phosphate transaminase (isomerizing): glmS (CTL2C_613).
2. D-Glucosamine 6-phosphate <=> alpha-D-Glucosamine 1-phosphate. alpha-D-Glucosamine 1-phosphate <=> D-Glucosamine 6-phosphate (R02060, EC 5.4.2.10). Catalysed by phosphoglucosamine mutase: glmM (CTL2C_314).
3. alpha-D-Glucosamine 1-phosphate <=> N-Acetyl-alpha-D-glucosamine 1-phosphate. Acetyl-CoA + alpha-D-Glucosamine 1-phosphate <=> CoA + N-Acetyl-alpha-D-glucosamine 1-phosphate (R05332, EC 2.3.1.157). Catalysed by glucosamine-1-phosphate N-acetyltransferase: CTL2C_500.
4. N-Acetyl-alpha-D-glucosamine 1-phosphate <=> UDP-N-acetyl-alpha-D-glucosamine. UTP + N-Acetyl-alpha-D-glucosamine 1-phosphate <=> Diphosphate + UDP-N-acetyl-alpha-D-glucosamine (R00416, EC 2.7.7.23). Catalysed by UDP-N-acetylglucosamine/UDP-N-acetylgalactosamine diphosphorylase: CTL2C_91.

[Reaction sequence 10]
1. Phosphatidate <=> CDP-diacylglycerol. CTP + Phosphatidate <=> Diphosphate + CDP-diacylglycerol (R01799, EC 2.7.7.41). Catalysed by phosphatidate cytidylyltransferase: CTL2C_303.
2. CDP-diacylglycerol <=> Phosphatidylserine. CDP-diacylglycerol + L-Serine <=> CMP + Phosphatidylserine (R01800, EC 2.7.8.8). Catalysed by CDP-diacylglycerol---serine O-phosphatidyltransferase: CTL2C_288.
3. Phosphatidylserine <=> Phosphatidylethanolamine. Phosphatidylserine <=> Phosphatidylethanolamine + CO2 (R02055, EC 4.1.1.65). Catalysed by phosphatidylserine decarboxylase: psd (CTL2C_286).

[Reaction sequence 11 (genes listed for only part of it)]
1. D-Glucose 1-phosphate <=> UDP-glucose. Reaction R00289. No gene is listed for this step.
2. UDP-glucose <=> Amylose. Reaction R00292. No gene is listed for this step.
3. From the substrate of step 1: D-Glucose 1-phosphate <=> ADP-glucose. ATP + D-Glucose 1-phosphate <=> Diphosphate + ADP-glucose (R00948, EC 2.7.7.27). Catalysed by glucose-1-phosphate adenylyltransferase: glgC (CTL2C_844).
4. ADP-glucose <=> Amylose. ADP-glucose + Amylose <=> ADP + Amylose (R02421, EC 2.4.1.21). Catalysed by starch synthase: CTL2C_858.
5. Amylose <=> Starch (R02110, EC 2.4.1.18). Catalysed by 1,4-alpha-glucan branching enzyme: glgB (CTL2C_647).

[Reaction sequence 12 (genes listed for only part of it)]
1. CO2 + D-Ribulose 1,5-bisphosphate <=> 3-Phospho-D-glycerate. Reaction R00024. No gene is listed for this step.
2. 3-Phospho-D-glycerate <=> 3-Phospho-D-glyceroyl phosphate. Reaction R01512 (CTL2C_614), as in step 3 of reaction sequence 5.
3. 3-Phospho-D-glyceroyl phosphate <=> D-Glyceraldehyde 3-phosphate. Reaction R01061 (gap), as in step 2 of reaction sequence 5.
4. D-Glyceraldehyde 3-phosphate <=> Glycerone phosphate. Reaction R01015 (tpiA), as in step 1 of reaction sequence 5.
5. D-Glyceraldehyde 3-phosphate + Glycerone phosphate <=> D-Fructose 1,6-bisphosphate. D-Fructose 1,6-bisphosphate <=> Glycerone phosphate + D-Glyceraldehyde 3-phosphate (R01068, EC 4.1.2.13). Catalysed by fructose-bisphosphate aldolase, class I: CTL2C_116.
6. D-Fructose 1,6-bisphosphate <=> D-Fructose 6-phosphate. Reaction R00762. No gene is listed for this step.
7. D-Fructose 6-phosphate + D-Glyceraldehyde 3-phosphate <=> D-Erythrose 4-phosphate + D-Xylulose 5-phosphate. Reaction R01067 (tkt), as in step 8 of reaction sequence 2.
8. D-Erythrose 4-phosphate + Glycerone phosphate <=> Sedoheptulose 1,7-bisphosphate. Sedoheptulose 1,7-bisphosphate <=> Glycerone phosphate + D-Erythrose 4-phosphate (R01829, EC 4.1.2.13). Catalysed by fructose-bisphosphate aldolase, class I: CTL2C_116.
9. From the product of step 7: D-Erythrose 4-phosphate + D-Fructose 6-phosphate <=> Sedoheptulose 7-phosphate + D-Glyceraldehyde 3-phosphate. Reaction R08575 (tal), as in step 7 of reaction sequence 2.
10. From the product of step 8: Sedoheptulose 1,7-bisphosphate <=> Sedoheptulose 7-phosphate. Reaction R01845. No gene is listed for this step.
11. Sedoheptulose 7-phosphate + D-Glyceraldehyde 3-phosphate <=> D-Ribose 5-phosphate + D-Xylulose 5-phosphate. Reaction R01641 (tkt), as in step 6 of reaction sequence 2.
12. D-Ribose 5-phosphate <=> D-Ribulose 5-phosphate. Reaction R01056 (rpiA), as in step 5 of reaction sequence 2.
13. From the product of step 11: D-Xylulose 5-phosphate <=> D-Ribulose 5-phosphate. Reaction R01529 (rpe), as in step 4 of reaction sequence 2.
14. D-Ribulose 5-phosphate <=> D-Ribulose 1,5-bisphosphate. Reaction R01523. No gene is listed for this step.

[Reaction sequence 13 (genes listed for only part of it)]
1. L-Glutamate <=> L-Glutamyl-tRNA(Glu). tRNA(Glu) + L-Glutamate + ATP <=> L-Glutamyl-tRNA(Glu) + Diphosphate + AMP (R05578, EC 6.1.1.17). Catalysed by glutamyl-tRNA synthetase: gltX (CTL2C_52).
2. L-Glutamyl-tRNA(Glu) <=> (S)-4-Amino-5-oxopentanoate. L-Glutamyl-tRNA(Glu) + NADPH + H+ <=> (S)-4-Amino-5-oxopentanoate + tRNA(Glu) + NADP+ (R04109, EC 1.2.1.70). Catalysed by glutamyl-tRNA reductase: CTL2C_204.
3. (S)-4-Amino-5-oxopentanoate <=> 5-Aminolevulinate. 5-Aminolevulinate <=> (S)-4-Amino-5-oxopentanoate (R02272, EC 5.4.3.8). Catalysed by glutamate-1-semialdehyde 2,1-aminomutase: hemL (CTL2C_803).
4. 5-Aminolevulinate <=> Porphobilinogen. Reaction R00036. No gene is listed for this step.
5. Porphobilinogen <=> Hydroxymethylbilane. 4 Porphobilinogen + H2O <=> Hydroxymethylbilane + 4 Ammonia (R00084, EC 2.5.1.61). Catalysed by hydroxymethylbilane synthase: CTL2C_406.
6. Hydroxymethylbilane <=> Uroporphyrinogen III. Hydroxymethylbilane <=> Uroporphyrinogen III + H2O (R03165, EC 4.2.1.75). Catalysed by uroporphyrinogen-III synthase: CTL2C_866.
7. Uroporphyrinogen III <=> Coproporphyrinogen III. Uroporphyrinogen III <=> Coproporphyrinogen III + 4 CO2 (R03197, EC 4.1.1.37). Catalysed by uroporphyrinogen decarboxylase: hemE (CTL2C_106).
8. Coproporphyrinogen III <=> Protoporphyrinogen IX. Coproporphyrinogen III + 2 S-Adenosyl-L-methionine <=> Protoporphyrinogen IX + 2 CO2 + 2 L-Methionine + 2 5'-Deoxyadenosine (R06895, EC 1.3.98.3). Catalysed by oxygen-independent coproporphyrinogen III oxidase: hemN (CTL2C_962).
9. Protoporphyrinogen IX <=> Protoporphyrin. Protoporphyrinogen IX + 3 Oxygen <=> Protoporphyrin + 3 Hydrogen peroxide (R03222, EC 1.3.3.4). Catalysed by protoporphyrinogen/coproporphyrinogen III oxidase: hemG (CTL2C_460).
10. Protoporphyrin <=> Heme. Protoporphyrin + Fe2+ <=> Heme + 2 H+ (R00310, EC 4.98.1.1). Catalysed by protoporphyrin/coproporphyrin ferrochelatase: hemH (CTL2C_946).

[Reaction sequence 14 (genes listed for only part of it)]
1. GTP <=> 2,5-Diamino-6-(5-phospho-D-ribosylamino)pyrimidin-4(3H)-one. Reaction R00425 (ribA), as in step 1 of reaction sequence 3.
2. 2,5-Diamino-6-(5-phospho-D-ribosylamino)pyrimidin-4(3H)-one <=> 5-Amino-6-(5'-phosphoribosylamino)uracil. 2,5-Diamino-6-(5-phospho-D-ribosylamino)pyrimidin-4(3H)-one + H2O <=> 5-Amino-6-(5'-phosphoribosylamino)uracil + Ammonia (R03459, EC 3.5.4.26). Catalysed by diaminohydroxyphosphoribosylaminopyrimidine deaminase / 5-amino-6-(5-phosphoribosylamino)uracil reductase: ribD (CTL2C_628).
3. 5-Amino-6-(5'-phosphoribosylamino)uracil <=> 5-Amino-6-(5'-phospho-D-ribitylamino)uracil. 5-Amino-6-(5'-phospho-D-ribitylamino)uracil + NADP+ <=> 5-Amino-6-(5'-phosphoribosylamino)uracil + NADPH + H+ (R03458, EC 1.1.1.193). Catalysed by diaminohydroxyphosphoribosylaminopyrimidine deaminase / 5-amino-6-(5-phosphoribosylamino)uracil reductase: ribD.
4. 5-Amino-6-(5'-phospho-D-ribitylamino)uracil <=> 5-Amino-6-(1-D-ribitylamino)uracil. Reaction R07280. No gene is listed for this step.
5. New starting compound: D-Ribulose 5-phosphate <=> L-3,4-Dihydroxybutan-2-one 4-phosphate. D-Ribulose 5-phosphate <=> L-3,4-Dihydroxybutan-2-one 4-phosphate + Formate (R07281, EC 4.1.99.12). Catalysed by 3,4-dihydroxy 2-butanone 4-phosphate synthase / GTP cyclohydrolase II: ribA.

Name of this pathway: Metabolic pathways - Chlamydia trachomatis L2c
KEGG pathway cto01100
Class: Pathway map
